The Consensus Genome-Scale Metabolic Model of Yeast (hongzhonglu/digital_cell_course): Thiamine metabolism
Organism: Saccharomyces cerevisiae S288C
10 reactions and 7 genes.

1. 4-amino-5-hydroxymethyl-2-methylpyrimidine synthetase (r_1603)
   5'-phosphoribosyl-5-aminoimidazole -> 4-amino-5-hydroxymethyl-2-methylpyrimidine + glycolaldehyde + H+ + phosphate  (cytoplasm)
   Genes: THI5
   MetaNetX MNXR95632
   Note: model.S(601,2491) curated (PR #222)

2. hydroxymethylpyrimidine kinase (ATP) (r_0561), EC 2.7.1.49, 2.7.4.7
   4-amino-5-hydroxymethyl-2-methylpyrimidine + ATP -> 4-amino-2-methyl-5-phosphomethylpyrimidine + ADP + H+  (cytoplasm)
   Genes: THI20 or THI21 or THI22
   KEGG R03471; MetaNetX MNXR100664

3. phosphomethylpyrimidine kinase (r_0903), EC 2.7.1.49, 2.7.4.7
   4-amino-2-methyl-5-phosphomethylpyrimidine + ATP -> 4-amino-2-methyl-5-diphosphomethylpyrimidine + ADP  (cytoplasm)
   Genes: THI20 or THI21 or THI22
   Evidence: PMID 10383756
   KEGG R04509; MetaNetX MNXR103045

4. thiamine-phosphate diphosphorylase (r_1036), EC 2.5.1.3, 2.7.1.50
   4-amino-2-methyl-5-diphosphomethylpyrimidine + 4-methyl-5-(2-phosphonooxyethyl)thiazole + H+ -> diphosphate + TMP  (cytoplasm)
   Genes: THI6
   KEGG R03223; MetaNetX MNXR104908

5. thiamin phosphatase (r_2064)
   H2O + TMP -> phosphate + thiamine  (cytoplasm)
   Genes: DIA3
   KEGG R02135; MetaNetX MNXR104823

6. thiaminase (r_2065)
   H2O + thiamine -> 4-amino-5-hydroxymethyl-2-methylpyrimidine + 5-(2-hydroxyethyl)-4-methylthiazole + H+  (cytoplasm)
   KEGG R02133; MetaNetX MNXR104901

7. thiamine-phosphate kinase (r_2069)
   ATP + TMP -> ADP + TDP  (cytoplasm)
   KEGG R00617; MetaNetX MNXR104907

8. thiazole phosphate synthesis (ribose 5-phosphate) (r_2070)
   H+ + L-cysteine + L-glycine + O-acetyl-L-homoserine + ribose-5-phosphate -> 4-methyl-5-(2-phosphonooxyethyl)thiazole + acetate + ammonium + CO2 + gamma-aminobutyrate + 3 H2O + pyruvate  (cytoplasm)
   MetaNetX MNXR104860

9. thiazole phosphate synthesis (xylulose 5-phosphate) (r_2071)
   D-xylulose 5-phosphate + H+ + L-cysteine + L-glycine + O-acetyl-L-homoserine -> 4-methyl-5-(2-phosphonooxyethyl)thiazole + acetate + ammonium + CO2 + gamma-aminobutyrate + 3 H2O + pyruvate  (cytoplasm)
   MetaNetX MNXR104859

10. L-cysteine:sulfur-acceptor sulfurtransferase (r_4173), EC 2.8.1.7
   (sulfur carrier)-H + L-cysteine <-> L-alanine + (sulfur carrier)-SH  (mitochondrion)
   Genes: NFS1
   KEGG R11528; MetaNetX MNXR114822
   Note: added after new annotation (PR #142)

Genes: THI20, THI21, THI22, THI6, THI5, DIA3, NFS1